One subsystem of Male whole body metabolic reconstruction, Harvey. (Digital-Metabolic-Twin-Centre/gpuGEM), a genome-scale metabolic model of Homo sapiens: 47122 reactions and 439 genes (part 208 of 230).
The model file names no subsystems; reactions are grouped by the subsystem or pathway that their identifiers have in BiGG, VMH, KEGG or MetaCyc, so a group may be only a fragment of its pathway.

reaction | equation | compartment | EC | gene rule | PMID
Bcells_TREt | Bcells_tre [extracellular space] ⇌ Bcells_tre [cytosol] | several | - | - | -
Bcells_LEULEUt | Bcells_leuleu [cytosol] ⇌ Bcells_leuleu [extracellular space] | several | - | - | -
Bcells_GLYPROt | Bcells_glypro [cytosol] ⇌ Bcells_glypro [extracellular space] | several | - | - | -
Bcells_PROGLyt | Bcells_progly [cytosol] ⇌ Bcells_progly [extracellular space] | several | - | - | -
Bcells_LNELDCCRNtr | Bcells_lneldccrn [extracellular space] ⇌ Bcells_lneldccrn [cytosol] | several | - | - | -
Bcells_LNELDCCRNt | Bcells_lneldccrn [cytosol] ⇌ Bcells_lneldccrn [mitochondrion] | several | - | SLC25A20 | -
Bcells_HMR_2673 | Bcells_crn [mitochondrion] + Bcells_lneldccrn [cytosol] ⇌ Bcells_crn [cytosol] + Bcells_lneldccrn [mitochondrion] | several | - | SLC22A9 or SLC22A1 or SLC25A20 or SLC25A29 or SLC22A4 | -
Bcells_r1005 | Bcells_crn [cytosol] + Bcells_HC10859 [mitochondrion] ⇌ Bcells_crn [mitochondrion] + Bcells_HC10859 [cytosol] | several | - | - | -
Bcells_r1400 | Bcells_ppcoa [cytosol] + Bcells_crn [mitochondrion] ⇌ Bcells_ppcoa [mitochondrion] + Bcells_crn [cytosol] | several | - | - | -
Bcells_r1008 | Bcells_crn [cytosol] + Bcells_arachdcrn [compartment x] → Bcells_arachdcrn [cytosol] + Bcells_crn [compartment x] | several | - | - | -
Bcells_C204CRNt | Bcells_arachdcrn [cytosol] ⇌ Bcells_arachdcrn [mitochondrion] | several | - | SLC25A20 | -
Bcells_HMR_2757 | Bcells_crn [cytosol] + Bcells_arachdcrn [mitochondrion] ⇌ Bcells_crn [mitochondrion] + Bcells_arachdcrn [cytosol] | several | - | SLC22A9 or SLC22A1 or SLC25A20 or SLC25A29 or SLC22A4 | -
Bcells_r2434 | Bcells_crn [mitochondrion] + Bcells_c8crn [cytosol] ⇌ Bcells_crn [cytosol] + Bcells_c8crn [mitochondrion] | several | - | SLC25A20 | -
Bcells_HMR_2748 | Bcells_crn [cytosol] + Bcells_lnlncgcrn [mitochondrion] ⇌ Bcells_crn [mitochondrion] + Bcells_lnlncgcrn [cytosol] | several | - | SLC22A9 or SLC22A1 or SLC25A20 or SLC25A29 or SLC22A4 | -
Bcells_PA_HStm | Bcells_pa_hs [cytosol] ⇌ Bcells_pa_hs [mitochondrion] | several | - | - | -
Bcells_ADRNLtu | Bcells_adrnl [extracellular space] ⇌ Bcells_adrnl [cytosol] | several | - | - | -
Bcells_ACNAMtr | Bcells_acnam [cytosol] → Bcells_acnam [extracellular space] | several | - | - | -
Bcells_F1Ate | Bcells_f1a [extracellular space] ⇌ Bcells_f1a [compartment l] | several | - | - | -
Bcells_F1Atg | Bcells_f1a [Golgi apparatus] ⇌ Bcells_f1a [compartment l] | several | - | - | -
Bcells_PGP_hs_tm | Bcells_pgp_hs [mitochondrion] ⇌ Bcells_pgp_hs [cytosol] | several | - | - | -
Bcells_LTHSTRLtr | Bcells_lthstrl [cytosol] ⇌ Bcells_lthstrl [endoplasmic reticulum] | several | - | - | -
Bcells_DXTRNt | Bcells_dxtrn [cytosol] ⇌ Bcells_dxtrn [extracellular space] | several | - | - | -
Bcells_CO2t | Bcells_co2 [extracellular space] ⇌ Bcells_co2 [cytosol] | several | - | - | -
Bcells_CO2ter | Bcells_co2 [cytosol] ⇌ Bcells_co2 [endoplasmic reticulum] | several | - | - | -
Bcells_CO2tg | Bcells_co2 [cytosol] ⇌ Bcells_co2 [Golgi apparatus] | several | - | - | -
Bcells_CO2tm | Bcells_co2 [cytosol] ⇌ Bcells_co2 [mitochondrion] | several | - | - | -
Bcells_PYDAMtr | Bcells_pydam [extracellular space] ⇌ Bcells_pydam [cytosol] | several | - | - | -
Bcells_2M3OVACtm | Bcells_2m3ovac [mitochondrion] → Bcells_2m3ovac [cytosol] | several | - | - | -
Bcells_2M3HVACte | Bcells_2m3hvac [cytosol] → Bcells_2m3hvac [extracellular space] | several | - | - | -
Bcells_N8ASPMDte | Bcells_n8aspmd [cytosol] ⇌ Bcells_n8aspmd [extracellular space] | several | - | SLC22A1 | -
Bcells_AGRMtm | Bcells_agm [mitochondrion] ⇌ Bcells_agm [cytosol] | several | - | - | -
Bcells_AGRMte | Bcells_agm [cytosol] ⇌ Bcells_agm [extracellular space] | several | - | SLC22A2 | -
Bcells_SUCSALtm | Bcells_sucsal [mitochondrion] ⇌ Bcells_sucsal [cytosol] | several | - | - | -
Bcells_SUCSALte | Bcells_sucsal [cytosol] ⇌ Bcells_sucsal [extracellular space] | several | - | - | -
Bcells_PPBNGte | Bcells_ppbng [cytosol] ⇌ Bcells_ppbng [extracellular space] | several | - | - | -
Bcells_AMETAMte | Bcells_ametam [cytosol] ⇌ Bcells_ametam [extracellular space] | several | - | - | -
Bcells_SPHGNSte | Bcells_sphings [cytosol] ⇌ Bcells_sphings [extracellular space] | several | - | - | -
Bcells_FDPte | Bcells_fdp [cytosol] ⇌ Bcells_fdp [extracellular space] | several | - | - | -
Bcells_CRMte | Bcells_crm_hs [extracellular space] ⇌ Bcells_crm_hs [cytosol] | several | - | - | -
Bcells_UDPGALt2r | Bcells_udpgal [cytosol] → Bcells_udpgal [endoplasmic reticulum] | several | - | - | -
Bcells_THCRMtl | Bcells_thcrm_hs [cytosol] → Bcells_thcrm_hs [compartment l] | several | - | - | -
Bcells_HMR_0770 | Bcells_gluside_hs [cytosol] ⇌ Bcells_gluside_hs [extracellular space] | several | - | GLTP | -
Bcells_HMR_1311 | Bcells_prostgh2 [cytosol] ⇌ Bcells_prostgh2 [endoplasmic reticulum] | several | - | - | -
Bcells_HMR_1620 | Bcells_thcholstoic [cytosol] ⇌ Bcells_thcholstoic [mitochondrion] | several | - | SLC27A5 or SLC27A2 | -
Bcells_HMR_4756 | Bcells_ppp9 [cytosol] ⇌ Bcells_ppp9 [mitochondrion] | several | - | ABCB6 | -
Bcells_HMR_7198 | Bcells_Ser_Gly_Ala_X_Gly [compartment l] ⇌ Bcells_Ser_Gly_Ala_X_Gly [endoplasmic reticulum] | several | - | - | -
Bcells_HMR_9191 | Bcells_ser_D [extracellular space] → Bcells_ser_D [cytosol] | several | - | SLC7A10 or SLC3A2 | -
Bcells_HMR_9627 | Bcells_galgluside_hs [endoplasmic reticulum] ⇌ Bcells_galgluside_hs [cytosol] | several | - | - | -
Bcells_GALGLUSIDEtl | Bcells_galgluside_hs [cytosol] ⇌ Bcells_galgluside_hs [compartment l] | several | - | - | -
Bcells_HMR_9680 | Bcells_oaa [compartment x] ⇌ Bcells_oaa [cytosol] | several | - | - | -
Bcells_HMR_9720 | Bcells_dolichol_L [cytosol] → Bcells_dolichol_L [extracellular space] | several | - | - | -
Bcells_EX_co2(e)_[bc] | Bcells_co2 [extracellular space] → RBC_co2 [bc] | several | - | - | -
Bcells_EX_nh4(e)_[bc] | Bcells_nh4 [extracellular space] ⇌ Ammonium [bc] | several | - | - | -
CD4Tcells_10FTHF5GLUtl | CD4Tcells_10fthf5glu [cytosol] → CD4Tcells_10fthf5glu [compartment l] | several | - | - | -
CD4Tcells_10FTHF5GLUtm | CD4Tcells_10fthf5glu [cytosol] → CD4Tcells_10fthf5glu [mitochondrion] | several | - | - | -
CD4Tcells_10FTHFtl | CD4Tcells_10fthf [cytosol] ⇌ CD4Tcells_10fthf [compartment l] | several | - | - | -
CD4Tcells_10FTHFtm | CD4Tcells_10fthf [cytosol] ⇌ CD4Tcells_10fthf [mitochondrion] | several | - | - | -
CD4Tcells_24_25DHVITD3tm | CD4Tcells_2425dhvitd3 [mitochondrion] → CD4Tcells_2425dhvitd3 [cytosol] | several | - | - | -
CD4Tcells_24_25DHVITD3t | CD4Tcells_2425dhvitd3 [cytosol] → CD4Tcells_2425dhvitd3 [extracellular space] | several | - | - | -
CD4Tcells_25HVITD3tin_m | CD4Tcells_25hvitd3 [cytosol] → CD4Tcells_25hvitd3 [mitochondrion] | several | - | - | -
CD4Tcells_7THFtm | CD4Tcells_7thf [mitochondrion] → CD4Tcells_7thf [cytosol] | several | - | - | -
CD4Tcells_ACACtx | CD4Tcells_acac [cytosol] ⇌ CD4Tcells_acac [compartment x] | several | - | - | -
CD4Tcells_ACCOAgt | CD4Tcells_accoa [cytosol] ⇌ CD4Tcells_accoa [Golgi apparatus] | several | - | SLC33A1 | -
CD4Tcells_ACGALtly | CD4Tcells_acgal [compartment l] → CD4Tcells_acgal [cytosol] | several | - | - | -
CD4Tcells_ACGALtr | CD4Tcells_acgal [cytosol] → CD4Tcells_acgal [extracellular space] | several | - | - | -
CD4Tcells_ACGAMtly | CD4Tcells_acgam [compartment l] → CD4Tcells_acgam [cytosol] | several | - | - | -
CD4Tcells_ARAB_Lt | CD4Tcells_arab_L [extracellular space] ⇌ CD4Tcells_arab_L [cytosol] | several | - | - | -
CD4Tcells_ARACHDCOAtx | CD4Tcells_arachdcoa [cytosol] ⇌ CD4Tcells_arachdcoa [compartment x] | several | - | - | -
CD4Tcells_ARACHt | CD4Tcells_arach [extracellular space] ⇌ CD4Tcells_arach [cytosol] | several | - | - | -
CD4Tcells_BILIRUBtr | CD4Tcells_bilirub [cytosol] ⇌ CD4Tcells_bilirub [endoplasmic reticulum] | several | - | - | -
CD4Tcells_CERT2rt | CD4Tcells_gluside_hs [cytosol] ⇌ CD4Tcells_gluside_hs [endoplasmic reticulum] | several | - | CERT1 | -
CD4Tcells_CHSTEROLt1 | CD4Tcells_chsterol [compartment l] ⇌ CD4Tcells_chsterol [mitochondrion] | several | - | STARD3 | -
CD4Tcells_CHSTEROLt2 | CD4Tcells_chsterol [endoplasmic reticulum] ⇌ CD4Tcells_chsterol [mitochondrion] | several | - | - | -
CD4Tcells_CMPACNAtg | CD4Tcells_cmp [Golgi apparatus] + CD4Tcells_cmpacna [cytosol] ⇌ CD4Tcells_cmp [cytosol] + CD4Tcells_cmpacna [Golgi apparatus] | several | - | SLC35A1 | -
CD4Tcells_COt | CD4Tcells_co [cytosol] ⇌ CD4Tcells_co [extracellular space] | several | - | - | -
CD4Tcells_CSPG_Btly | CD4Tcells_cspg_b [extracellular space] → CD4Tcells_cspg_b [compartment l] | several | - | - | -
CD4Tcells_CSPG_Ct | CD4Tcells_cspg_c [Golgi apparatus] → CD4Tcells_cspg_c [extracellular space] | several | - | - | -
CD4Tcells_DADNt4 | CD4Tcells_dad_2 [extracellular space] ⇌ CD4Tcells_dad_2 [cytosol] | several | - | SLC29A2 | -
CD4Tcells_DAGt | CD4Tcells_dag_hs [extracellular space] ⇌ CD4Tcells_dag_hs [cytosol] | several | - | - | -
CD4Tcells_DCTPtn | CD4Tcells_dctp [cytosol] ⇌ CD4Tcells_dctp [nucleus] | several | - | - | -
CD4Tcells_DCYTt | CD4Tcells_dcyt [extracellular space] ⇌ CD4Tcells_dcyt [cytosol] | several | - | SLC29A2 | -
CD4Tcells_HMR_8476 | CD4Tcells_dcyt [cytosol] ⇌ CD4Tcells_dcyt [nucleus] | several | - | SLC29A1 or SLC29A2 | -
CD4Tcells_HMR_8475 | CD4Tcells_dcyt [cytosol] ⇌ CD4Tcells_dcyt [mitochondrion] | several | - | SLC29A1 or SLC29A2 | -
CD4Tcells_DECDPtm | CD4Tcells_decdp [cytosol] ⇌ CD4Tcells_decdp [mitochondrion] | several | - | - | -
CD4Tcells_DOLGLCP_Lter | 0.1 CD4Tcells_dolglcp_L [cytosol] → 0.1 CD4Tcells_dolglcp_L [endoplasmic reticulum] | several | - | - | -
CD4Tcells_DOLPMT4_Ler | 0.1 CD4Tcells_dolp_L [endoplasmic reticulum] → 0.1 CD4Tcells_dolp_L [cytosol] | several | - | - | -
CD4Tcells_DPCOAtl | CD4Tcells_dpcoa [compartment l] ⇌ CD4Tcells_dpcoa [cytosol] | several | - | - | -
CD4Tcells_ESTRADIOLt | CD4Tcells_estradiol [extracellular space] ⇌ CD4Tcells_estradiol [cytosol] | several | - | - | -
CD4Tcells_ESTRIOLtr | CD4Tcells_estriol [endoplasmic reticulum] ⇌ CD4Tcells_estriol [cytosol] | several | - | - | -
CD4Tcells_ESTRONEtr | CD4Tcells_estrone [endoplasmic reticulum] ⇌ CD4Tcells_estrone [cytosol] | several | - | - | -
CD4Tcells_FADH2tru | CD4Tcells_fadh2 [cytosol] → CD4Tcells_fadh2 [endoplasmic reticulum] | several | - | - | -
CD4Tcells_FADtru | CD4Tcells_fad [endoplasmic reticulum] → CD4Tcells_fad [cytosol] | several | - | - | -
CD4Tcells_FORtr | CD4Tcells_for [cytosol] ⇌ CD4Tcells_for [endoplasmic reticulum] | several | - | - | -
CD4Tcells_FUCGALFUCGALACGLCGALGLUSIDEte | CD4Tcells_fucgalfucgalacglcgalgluside_hs [extracellular space] ⇌ CD4Tcells_fucgalfucgalacglcgalgluside_hs [cytosol] | several | - | - | -
CD4Tcells_GALSIDEtg | CD4Tcells_galside_hs [cytosol] ⇌ CD4Tcells_galside_hs [Golgi apparatus] | several | - | - | -
CD4Tcells_GALSIDEtl | CD4Tcells_galside_hs [cytosol] ⇌ CD4Tcells_galside_hs [compartment l] | several | - | - | -
CD4Tcells_GALtly | CD4Tcells_gal [compartment l] → CD4Tcells_gal [cytosol] | several | - | - | -
CD4Tcells_GLCtly | CD4Tcells_glc_D [compartment l] → CD4Tcells_glc_D [cytosol] | several | - | - | -
CD4Tcells_GLUt7l | CD4Tcells_glu_L [compartment l] → CD4Tcells_glu_L [cytosol] | several | - | - | -
CD4Tcells_GLYC3Ptm | CD4Tcells_glyc3p [cytosol] → CD4Tcells_glyc3p [mitochondrion] | several | - | - | -
CD4Tcells_GTHRDtr | CD4Tcells_gthrd [cytosol] ⇌ CD4Tcells_gthrd [endoplasmic reticulum] | several | - | - | -
CD4Tcells_GULNter | CD4Tcells_guln [endoplasmic reticulum] → CD4Tcells_guln [cytosol] | several | - | - | -
CD4Tcells_HDCAter | CD4Tcells_hdca [endoplasmic reticulum] → CD4Tcells_hdca [cytosol] | several | - | - | -
CD4Tcells_HSAT1ly | CD4Tcells_accoa [cytosol] + CD4Tcells_hs_deg2 [compartment l] → CD4Tcells_coa [cytosol] + CD4Tcells_h [compartment l] + CD4Tcells_hs_deg3 [compartment l] | several | - | - | -
CD4Tcells_COAtg | CD4Tcells_coa [cytosol] ⇌ CD4Tcells_coa [Golgi apparatus] | several | - | - | -
CD4Tcells_COAtl | CD4Tcells_coa [cytosol] ⇌ CD4Tcells_coa [compartment l] | several | - | - | -
CD4Tcells_COAtm | CD4Tcells_coa [cytosol] ⇌ CD4Tcells_coa [mitochondrion] | several | - | SLC25A16 | -
CD4Tcells_COAtr | CD4Tcells_coa [cytosol] ⇌ CD4Tcells_coa [endoplasmic reticulum] | several | - | - | -
CD4Tcells_HSAT2ly | CD4Tcells_accoa [cytosol] + CD4Tcells_hs_deg7 [compartment l] → CD4Tcells_coa [cytosol] + CD4Tcells_h [compartment l] + CD4Tcells_hs_deg8 [compartment l] | several | - | - | -
CD4Tcells_HSAT3ly | CD4Tcells_accoa [cytosol] + CD4Tcells_hs_deg13 [compartment l] → CD4Tcells_coa [cytosol] + CD4Tcells_h [compartment l] + CD4Tcells_hs_deg14 [compartment l] | several | - | - | -
CD4Tcells_HSAT4ly | CD4Tcells_accoa [cytosol] + CD4Tcells_hs_deg19 [compartment l] → CD4Tcells_coa [cytosol] + CD4Tcells_h [compartment l] + CD4Tcells_hs_deg20 [compartment l] | several | - | - | -
CD4Tcells_HSPGt | CD4Tcells_hspg [Golgi apparatus] → CD4Tcells_hspg [extracellular space] | several | - | - | -
CD4Tcells_HSPGtly | CD4Tcells_hspg [extracellular space] → CD4Tcells_hspg [compartment l] | several | - | - | -
CD4Tcells_LNLNCAt | CD4Tcells_lnlnca [extracellular space] ⇌ CD4Tcells_lnlnca [cytosol] | several | - | SLC27A5 | -
CD4Tcells_NADHtru | CD4Tcells_nadh [cytosol] → CD4Tcells_nadh [endoplasmic reticulum] | several | - | - | -
CD4Tcells_NADPHtru | CD4Tcells_nadph [cytosol] → CD4Tcells_nadph [endoplasmic reticulum] | several | - | - | -
CD4Tcells_NADPtru | CD4Tcells_nadp [endoplasmic reticulum] → CD4Tcells_nadp [cytosol] | several | - | - | -
CD4Tcells_NADtru | CD4Tcells_nad [endoplasmic reticulum] → CD4Tcells_nad [cytosol] | several | - | - | -
CD4Tcells_NADtn | CD4Tcells_nad [nucleus] ⇌ CD4Tcells_nad [cytosol] | several | - | - | -
CD4Tcells_O2St | CD4Tcells_o2s [cytosol] ⇌ CD4Tcells_o2s [extracellular space] | several | - | - | -
CD4Tcells_EX_o2s(e)_[bc] | CD4Tcells_o2s [extracellular space] → Superoxide anion [bc] | several | - | - | -
CD4Tcells_OAGD3te | CD4Tcells_oagd3_hs [cytosol] ⇌ CD4Tcells_oagd3_hs [extracellular space] | several | - | - | -
CD4Tcells_OAGD3tg | CD4Tcells_oagd3_hs [cytosol] ⇌ CD4Tcells_oagd3_hs [Golgi apparatus] | several | - | - | -
CD4Tcells_OCDCAtr | CD4Tcells_ocdca [extracellular space] ⇌ CD4Tcells_ocdca [cytosol] | several | - | SLC27A5 | -
CD4Tcells_OCDCEAtr | CD4Tcells_ocdcea [extracellular space] ⇌ CD4Tcells_ocdcea [cytosol] | several | - | SLC27A5 | -
CD4Tcells_PAIL_HStn | CD4Tcells_pail_hs [cytosol] ⇌ CD4Tcells_pail_hs [nucleus] | several | - | - | -
CD4Tcells_PAIL45P_HStn | CD4Tcells_pail45p_hs [cytosol] ⇌ CD4Tcells_pail45p_hs [nucleus] | several | - | - | -
CD4Tcells_PAPStg | CD4Tcells_paps [cytosol] ⇌ CD4Tcells_paps [Golgi apparatus] | several | - | SLC35B2 | -
CD4Tcells_PAPtg | CD4Tcells_pap [Golgi apparatus] → CD4Tcells_pap [cytosol] | several | - | - | -
CD4Tcells_PE_HStm | CD4Tcells_pe_hs [cytosol] ⇌ CD4Tcells_pe_hs [mitochondrion] | several | - | - | -
CD4Tcells_PGLYCt | CD4Tcells_pglyc_hs [extracellular space] ⇌ CD4Tcells_pglyc_hs [cytosol] | several | - | - | -
CD4Tcells_PHEMEtm | CD4Tcells_pheme [mitochondrion] ⇌ CD4Tcells_pheme [cytosol] | several | - | - | -
CD4Tcells_PItg | CD4Tcells_pi [Golgi apparatus] → CD4Tcells_pi [cytosol] | several | - | - | -
CD4Tcells_PPPG9tm | CD4Tcells_pppg9 [cytosol] ⇌ CD4Tcells_pppg9 [mitochondrion] | several | - | - | -
CD4Tcells_PSt3 | CD4Tcells_ps_hs [extracellular space] ⇌ CD4Tcells_ps_hs [cytosol] | several | - | - | -
CD4Tcells_SCP22x | CD4Tcells_dmnoncoa [cytosol] ⇌ CD4Tcells_dmnoncoa [compartment x] | several | - | SCP2 | -
CD4Tcells_Ser_Thrtg | CD4Tcells_Ser_Thr [Golgi apparatus] ⇌ CD4Tcells_Ser_Thr [compartment l] | several | - | - | -
CD4Tcells_SGALSIDEtg | CD4Tcells_sgalside_hs [cytosol] ⇌ CD4Tcells_sgalside_hs [Golgi apparatus] | several | - | - | -
CD4Tcells_SGALSIDEtl | CD4Tcells_sgalside_hs [cytosol] ⇌ CD4Tcells_sgalside_hs [compartment l] | several | - | - | -
CD4Tcells_SPH1Pte | CD4Tcells_sph1p [cytosol] ⇌ CD4Tcells_sph1p [extracellular space] | several | - | - | -
CD4Tcells_SPHINGStl | CD4Tcells_sphings [cytosol] ⇌ CD4Tcells_sphings [compartment l] | several | - | - | -
CD4Tcells_THFtm | CD4Tcells_thf [cytosol] ⇌ CD4Tcells_thf [mitochondrion] | several | - | - | -
CD4Tcells_THYMt | CD4Tcells_thym [extracellular space] ⇌ CD4Tcells_thym [cytosol] | several | - | SLC29A2 | -
CD4Tcells_TMNDNCt | CD4Tcells_tmndnc [extracellular space] ⇌ CD4Tcells_tmndnc [cytosol] | several | - | - | -
CD4Tcells_UDPACGALtl | CD4Tcells_udpacgal [cytosol] ⇌ CD4Tcells_udpacgal [compartment l] | several | - | - | -
CD4Tcells_XSERtg | CD4Tcells_xser [endoplasmic reticulum] → CD4Tcells_xser [Golgi apparatus] | several | - | - | -
CD4Tcells_XYLtly | CD4Tcells_xyl_D [compartment l] → CD4Tcells_xyl_D [cytosol] | several | - | - | -
CD4Tcells_XYLt | CD4Tcells_xyl_D [extracellular space] ⇌ CD4Tcells_xyl_D [cytosol] | several | - | - | -
CD4Tcells_r0801 | CD4Tcells_gtp [cytosol] + CD4Tcells_gdp [mitochondrion] ⇌ CD4Tcells_gdp [cytosol] + CD4Tcells_gtp [mitochondrion] | several | - | SLC25A6 | -
CD4Tcells_r0871 | CD4Tcells_pydx5p [extracellular space] ⇌ CD4Tcells_pydx5p [cytosol] | several | - | - | -
CD4Tcells_r0944 | CD4Tcells_spmd [cytosol] ⇌ CD4Tcells_spmd [extracellular space] | several | - | - | -
CD4Tcells_r1050 | CD4Tcells_chsterol [extracellular space] ⇌ CD4Tcells_chsterol [cytosol] | several | - | - | -
CD4Tcells_r1051 | CD4Tcells_chsterol [compartment l] ⇌ CD4Tcells_chsterol [endoplasmic reticulum] | several | - | - | -
CD4Tcells_r1117 | CD4Tcells_dtmp [cytosol] ⇌ CD4Tcells_dtmp [mitochondrion] | several | - | - | -
CD4Tcells_r1150 | CD4Tcells_pi [compartment l] → CD4Tcells_pi [cytosol] | several | - | - | -
CD4Tcells_r1421 | CD4Tcells_fald [extracellular space] ⇌ CD4Tcells_fald [cytosol] | several | - | - | -
CD4Tcells_r1468 | CD4Tcells_hdcoa [cytosol] ⇌ CD4Tcells_hdcoa [mitochondrion] | several | - | - | -
CD4Tcells_r2537 | CD4Tcells_lnlncgcoa [cytosol] ⇌ CD4Tcells_lnlncgcoa [endoplasmic reticulum] | several | - | - | -
CD4Tcells_3HBCOARc | CD4Tcells_3hbcoa_R [mitochondrion] ⇌ CD4Tcells_3hbcoa_R [cytosol] | several | - | DBI | -
CD4Tcells_BCRNe | CD4Tcells_3bcrn [cytosol] → CD4Tcells_3bcrn [extracellular space] | several | - | - | -
CD4Tcells_C2tcx | CD4Tcells_acrn [compartment x] ⇌ CD4Tcells_acrn [cytosol] | several | - | SLC25A20 | -
CD4Tcells_ACRNtm | CD4Tcells_acrn [cytosol] ⇌ CD4Tcells_acrn [mitochondrion] | several | - | SLC25A20 | -
CD4Tcells_r0995 | CD4Tcells_crn [cytosol] + CD4Tcells_acrn [endoplasmic reticulum] ⇌ CD4Tcells_acrn [cytosol] + CD4Tcells_crn [endoplasmic reticulum] | several | - | SLC25A20 | -
CD4Tcells_ACRNtr | CD4Tcells_acrn [extracellular space] ⇌ CD4Tcells_acrn [cytosol] | several | - | - | -
CD4Tcells_r0002 | CD4Tcells_crn [cytosol] ⇌ CD4Tcells_crn [endoplasmic reticulum] | several | - | - | -
CD4Tcells_C9BRxtc | CD4Tcells_dmnoncrn [compartment x] ⇌ CD4Tcells_dmnoncrn [cytosol] | several | - | SLC25A20 | -
CD4Tcells_PMTCOAFABP1tc | 2 CD4Tcells_pmtcoa [cytosol] ⇌ 2 CD4Tcells_pmtcoa [endoplasmic reticulum] | several | - | FABP1 | -
CD4Tcells_AHCYStd | CD4Tcells_ahcys [mitochondrion] ⇌ CD4Tcells_ahcys [cytosol] | several | - | - | -
CD4Tcells_AMETtd | CD4Tcells_amet [cytosol] ⇌ CD4Tcells_amet [mitochondrion] | several | - | - | -
CD4Tcells_Coqe | CD4Tcells_q10 [extracellular space] ⇌ CD4Tcells_q10 [cytosol] | several | - | - | -
CD4Tcells_DATPtm | CD4Tcells_datp [cytosol] → CD4Tcells_datp [mitochondrion] | several | - | - | -
CD4Tcells_DCTPtm | CD4Tcells_dctp [cytosol] → CD4Tcells_dctp [mitochondrion] | several | - | - | -
CD4Tcells_DGTPtm | CD4Tcells_dgtp [cytosol] → CD4Tcells_dgtp [mitochondrion] | several | - | - | -
CD4Tcells_DHAPtc | CD4Tcells_dhap [mitochondrion] → CD4Tcells_dhap [cytosol] | several | - | - | -
CD4Tcells_FRDPtcr | CD4Tcells_frdp [cytosol] ⇌ CD4Tcells_frdp [endoplasmic reticulum] | several | - | - | -
CD4Tcells_GLU5SAtmc | CD4Tcells_glu5sa [mitochondrion] ⇌ CD4Tcells_glu5sa [cytosol] | several | - | - | -
CD4Tcells_GLYCTDle | CD4Tcells_glyc [extracellular space] ⇌ CD4Tcells_glyc [cytosol] | several | - | - | -
CD4Tcells_H2OGLYAQPt | CD4Tcells_h2o [extracellular space] + CD4Tcells_glyc [extracellular space] ⇌ CD4Tcells_h2o [cytosol] + CD4Tcells_glyc [cytosol] | several | - | AQP3 or AQP7 or AQP9 or AQP10 | -
CD4Tcells_H2Oter | CD4Tcells_h2o [cytosol] ⇌ CD4Tcells_h2o [endoplasmic reticulum] | several | - | - | -
CD4Tcells_H2Otg | CD4Tcells_h2o [cytosol] ⇌ CD4Tcells_h2o [Golgi apparatus] | several | - | - | -
CD4Tcells_H2Otly | CD4Tcells_h2o [cytosol] ⇌ CD4Tcells_h2o [compartment l] | several | - | - | -
CD4Tcells_H2Otp | CD4Tcells_h2o [cytosol] ⇌ CD4Tcells_h2o [compartment x] | several | - | - | -
CD4Tcells_H2Ot | CD4Tcells_h2o [extracellular space] ⇌ CD4Tcells_h2o [cytosol] | several | - | - | -
CD4Tcells_AICARte | CD4Tcells_aicar [extracellular space] ⇌ CD4Tcells_aicar [cytosol] | several | - | - | -
CD4Tcells_IDOURte | CD4Tcells_idour [extracellular space] ⇌ CD4Tcells_idour [cytosol] | several | - | - | -
CD4Tcells_CHOLPtr | CD4Tcells_cholp [extracellular space] ⇌ CD4Tcells_cholp [cytosol] | several | - | - | -
CD4Tcells_DCMPtr | CD4Tcells_dcmp [extracellular space] ⇌ CD4Tcells_dcmp [cytosol] | several | - | - | -
CD4Tcells_DCMPtm | CD4Tcells_dcmp [mitochondrion] ⇌ CD4Tcells_dcmp [cytosol] | several | - | - | -
CD4Tcells_ETHAMPtr | CD4Tcells_ethamp [extracellular space] ⇌ CD4Tcells_ethamp [cytosol] | several | - | - | -
CD4Tcells_HMR_9634 | CD4Tcells_ethamp [endoplasmic reticulum] ⇌ CD4Tcells_ethamp [cytosol] | several | - | - | -
CD4Tcells_G3PCtr | CD4Tcells_g3pc [extracellular space] ⇌ CD4Tcells_g3pc [cytosol] | several | - | - | -
CD4Tcells_GLCURtr | CD4Tcells_glcur [extracellular space] ⇌ CD4Tcells_glcur [cytosol] | several | - | - | -
CD4Tcells_GLCURter | CD4Tcells_glcur [cytosol] → CD4Tcells_glcur [endoplasmic reticulum] | several | - | - | -
CD4Tcells_UDPGLCURtr | CD4Tcells_udpglcur [extracellular space] ⇌ CD4Tcells_udpglcur [cytosol] | several | - | - | -
CD4Tcells_HAS1 | CD4Tcells_uacgam [cytosol] + CD4Tcells_udpglcur [cytosol] → 2 CD4Tcells_h [cytosol] + 2 CD4Tcells_udp [cytosol] + CD4Tcells_ha_pre1 [extracellular space] | several | - | HAS3 or HAS1 or HAS3 or HAS2 | -
CD4Tcells_HAS2 | CD4Tcells_ha_pre1 [extracellular space] + CD4Tcells_uacgam [cytosol] + CD4Tcells_udpglcur [cytosol] → 2 CD4Tcells_h [cytosol] + 2 CD4Tcells_udp [cytosol] + CD4Tcells_ha [extracellular space] | several | - | HAS3 or HAS1 or HAS3 or HAS2 | -
CD4Tcells_HAtly | CD4Tcells_ha [extracellular space] → CD4Tcells_ha [compartment l] | several | - | - | -
CD4Tcells_UDPtl | CD4Tcells_udp [cytosol] ⇌ CD4Tcells_udp [compartment l] | several | - | - | -
CD4Tcells_UDPGLCAtg | CD4Tcells_udpglcur [Golgi apparatus] + CD4Tcells_ump [cytosol] ⇌ CD4Tcells_udpglcur [cytosol] + CD4Tcells_ump [Golgi apparatus] | several | - | - | -
CD4Tcells_UDPGALtg | CD4Tcells_udpgal [cytosol] + CD4Tcells_ump [Golgi apparatus] ⇌ CD4Tcells_udpgal [Golgi apparatus] + CD4Tcells_ump [cytosol] | several | - | SLC35A2 | -
CD4Tcells_UGALNACtg | CD4Tcells_ump [Golgi apparatus] + CD4Tcells_udpacgal [cytosol] ⇌ CD4Tcells_udpacgal [Golgi apparatus] + CD4Tcells_ump [cytosol] | several | - | SLC35A2 | -
CD4Tcells_UGLCNACtg | CD4Tcells_uacgam [cytosol] + CD4Tcells_ump [Golgi apparatus] ⇌ CD4Tcells_uacgam [Golgi apparatus] + CD4Tcells_ump [cytosol] | several | - | SLC35D2 | -
CD4Tcells_IMPtr | CD4Tcells_imp [extracellular space] ⇌ CD4Tcells_imp [cytosol] | several | - | - | -
CD4Tcells_OROT5Ptr | CD4Tcells_orot5p [extracellular space] ⇌ CD4Tcells_orot5p [cytosol] | several | - | - | -
CD4Tcells_7DHCHSTEROLtd | CD4Tcells_7dhchsterol [cytosol] ⇌ CD4Tcells_7dhchsterol [extracellular space] | several | - | - | -
CD4Tcells_AMETt | CD4Tcells_amet [cytosol] ⇌ CD4Tcells_amet [extracellular space] | several | - | SLC25A26 or SLC25A26 or SLC25A26 | -
CD4Tcells_C11695td | CD4Tcells_C11695 [cytosol] ⇌ CD4Tcells_C11695 [extracellular space] | several | - | - | -
CD4Tcells_LTHSTRLt | CD4Tcells_lthstrl [cytosol] ⇌ CD4Tcells_lthstrl [extracellular space] | several | - | - | -
CD4Tcells_MEV_Rt | CD4Tcells_mev_R [cytosol] ⇌ CD4Tcells_mev_R [extracellular space] | several | - | - | -
CD4Tcells_NWHARGtd | CD4Tcells_nwharg [cytosol] ⇌ CD4Tcells_nwharg [extracellular space] | several | - | - | -
CD4Tcells_PSERtr | CD4Tcells_pser_L [cytosol] ⇌ CD4Tcells_pser_L [extracellular space] | several | - | - | -
CD4Tcells_NORMETEt | CD4Tcells_normete_L [extracellular space] ⇌ CD4Tcells_normete_L [cytosol] | several | - | - | -
CD4Tcells_MEPIt | CD4Tcells_mepi [extracellular space] ⇌ CD4Tcells_mepi [cytosol] | several | - | - | -
CD4Tcells_TREt | CD4Tcells_tre [extracellular space] ⇌ CD4Tcells_tre [cytosol] | several | - | - | -
CD4Tcells_LEULEUt | CD4Tcells_leuleu [cytosol] ⇌ CD4Tcells_leuleu [extracellular space] | several | - | - | -
CD4Tcells_GLYPROt | CD4Tcells_glypro [cytosol] ⇌ CD4Tcells_glypro [extracellular space] | several | - | - | -
CD4Tcells_PROGLyt | CD4Tcells_progly [cytosol] ⇌ CD4Tcells_progly [extracellular space] | several | - | - | -
CD4Tcells_LNELDCCRNtr | CD4Tcells_lneldccrn [extracellular space] ⇌ CD4Tcells_lneldccrn [cytosol] | several | - | - | -
CD4Tcells_LNELDCCRNt | CD4Tcells_lneldccrn [cytosol] ⇌ CD4Tcells_lneldccrn [mitochondrion] | several | - | SLC25A20 | -
CD4Tcells_HMR_2673 | CD4Tcells_crn [mitochondrion] + CD4Tcells_lneldccrn [cytosol] ⇌ CD4Tcells_crn [cytosol] + CD4Tcells_lneldccrn [mitochondrion] | several | - | SLC22A9 or SLC22A1 or SLC25A20 or SLC25A29 or SLC22A4 | -
CD4Tcells_r1005 | CD4Tcells_crn [cytosol] + CD4Tcells_HC10859 [mitochondrion] ⇌ CD4Tcells_crn [mitochondrion] + CD4Tcells_HC10859 [cytosol] | several | - | - | -
CD4Tcells_r1400 | CD4Tcells_ppcoa [cytosol] + CD4Tcells_crn [mitochondrion] ⇌ CD4Tcells_ppcoa [mitochondrion] + CD4Tcells_crn [cytosol] | several | - | - | -
CD4Tcells_r2513 | CD4Tcells_crn [cytosol] + CD4Tcells_lnlnca [endoplasmic reticulum] → CD4Tcells_crn [endoplasmic reticulum] + CD4Tcells_lnlnca [cytosol] | several | - | - | -
CD4Tcells_CRNrtx | CD4Tcells_crn [cytosol] ⇌ CD4Tcells_crn [compartment x] | several | - | - | -
CD4Tcells_HMR_2712 | CD4Tcells_crn [cytosol] + CD4Tcells_M02637 [mitochondrion] ⇌ CD4Tcells_crn [mitochondrion] + CD4Tcells_M02637 [cytosol] | several | - | SLC22A9 or SLC22A1 or SLC25A20 or SLC25A29 or SLC22A4 | -
CD4Tcells_HMR_2748 | CD4Tcells_crn [cytosol] + CD4Tcells_lnlncgcrn [mitochondrion] ⇌ CD4Tcells_crn [mitochondrion] + CD4Tcells_lnlncgcrn [cytosol] | several | - | SLC22A9 or SLC22A1 or SLC25A20 or SLC25A29 or SLC22A4 | -
CD4Tcells_HMR_2757 | CD4Tcells_crn [cytosol] + CD4Tcells_arachdcrn [mitochondrion] ⇌ CD4Tcells_crn [mitochondrion] + CD4Tcells_arachdcrn [cytosol] | several | - | SLC22A9 or SLC22A1 or SLC25A20 or SLC25A29 or SLC22A4 | -
CD4Tcells_C204CRNt | CD4Tcells_arachdcrn [cytosol] ⇌ CD4Tcells_arachdcrn [mitochondrion] | several | - | SLC25A20 | -
CD4Tcells_HMR_2644 | CD4Tcells_crn [cytosol] + CD4Tcells_hpdcacrn [mitochondrion] ⇌ CD4Tcells_crn [mitochondrion] + CD4Tcells_hpdcacrn [cytosol] | several | - | SLC22A9 or SLC22A1 or SLC25A20 or SLC25A29 or SLC22A4 | -
CD4Tcells_r2512 | CD4Tcells_crn [cytosol] + CD4Tcells_lnlncg [endoplasmic reticulum] → CD4Tcells_crn [endoplasmic reticulum] + CD4Tcells_lnlncg [cytosol] | several | - | - | -
CD4Tcells_LNLNCGt | CD4Tcells_lnlncg [extracellular space] ⇌ CD4Tcells_lnlncg [cytosol] | several | - | SLC27A5 | -
CD4Tcells_PMTCRNtr | CD4Tcells_pmtcrn [extracellular space] ⇌ CD4Tcells_pmtcrn [cytosol] | several | - | - | -
CD4Tcells_PA_HStm | CD4Tcells_pa_hs [cytosol] ⇌ CD4Tcells_pa_hs [mitochondrion] | several | - | - | -
CD4Tcells_MLTHFtm | CD4Tcells_mlthf [cytosol] ⇌ CD4Tcells_mlthf [mitochondrion] | several | - | - | -
CD4Tcells_MMALtm | CD4Tcells_HC00900 [mitochondrion] ⇌ CD4Tcells_HC00900 [cytosol] | several | - | - | -
CD4Tcells_ADRNLtu | CD4Tcells_adrnl [extracellular space] ⇌ CD4Tcells_adrnl [cytosol] | several | - | - | -
CD4Tcells_ETHAt | CD4Tcells_etha [extracellular space] ⇌ CD4Tcells_etha [cytosol] | several | - | - | -
CD4Tcells_F1Ate | CD4Tcells_f1a [extracellular space] ⇌ CD4Tcells_f1a [compartment l] | several | - | - | -
CD4Tcells_PGP_hs_tm | CD4Tcells_pgp_hs [mitochondrion] ⇌ CD4Tcells_pgp_hs [cytosol] | several | - | - | -
CD4Tcells_PROSTGE2t2r | CD4Tcells_prostge2 [endoplasmic reticulum] ⇌ CD4Tcells_prostge2 [cytosol] | several | - | - | -
CD4Tcells_PROSTGE2t2m | CD4Tcells_prostge2 [mitochondrion] ⇌ CD4Tcells_prostge2 [cytosol] | several | - | - | -
CD4Tcells_LTHSTRLtr | CD4Tcells_lthstrl [cytosol] ⇌ CD4Tcells_lthstrl [endoplasmic reticulum] | several | - | - | -
CD4Tcells_DXTRNt | CD4Tcells_dxtrn [cytosol] ⇌ CD4Tcells_dxtrn [extracellular space] | several | - | - | -
CD4Tcells_CO2t | CD4Tcells_co2 [extracellular space] ⇌ CD4Tcells_co2 [cytosol] | several | - | - | -
CD4Tcells_CO2ter | CD4Tcells_co2 [cytosol] ⇌ CD4Tcells_co2 [endoplasmic reticulum] | several | - | - | -
CD4Tcells_CO2tm | CD4Tcells_co2 [cytosol] ⇌ CD4Tcells_co2 [mitochondrion] | several | - | - | -
CD4Tcells_PYDAMtr | CD4Tcells_pydam [extracellular space] ⇌ CD4Tcells_pydam [cytosol] | several | - | - | -
CD4Tcells_ACALDt | CD4Tcells_acald [extracellular space] ⇌ CD4Tcells_acald [cytosol] | several | - | - | -
CD4Tcells_2M3OVACtm | CD4Tcells_2m3ovac [mitochondrion] → CD4Tcells_2m3ovac [cytosol] | several | - | - | -
CD4Tcells_2M3HVACte | CD4Tcells_2m3hvac [cytosol] → CD4Tcells_2m3hvac [extracellular space] | several | - | - | -
CD4Tcells_3MGLUTACtm | CD4Tcells_3mglutac [mitochondrion] → CD4Tcells_3mglutac [cytosol] | several | - | - | -
CD4Tcells_3MGLUTACte | CD4Tcells_3mglutac [cytosol] → CD4Tcells_3mglutac [extracellular space] | several | - | - | -
CD4Tcells_15HPETUPKt | CD4Tcells_15HPET [extracellular space] → CD4Tcells_15HPET [cytosol] | several | - | - | -
CD4Tcells_PPBNGte | CD4Tcells_ppbng [cytosol] ⇌ CD4Tcells_ppbng [extracellular space] | several | - | - | -
CD4Tcells_AMETAMte | CD4Tcells_ametam [cytosol] ⇌ CD4Tcells_ametam [extracellular space] | several | - | - | -
CD4Tcells_GLCNte | CD4Tcells_glcn [cytosol] ⇌ CD4Tcells_glcn [extracellular space] | several | - | - | -
CD4Tcells_SPHGNSte | CD4Tcells_sphings [cytosol] ⇌ CD4Tcells_sphings [extracellular space] | several | - | - | -
CD4Tcells_FDPte | CD4Tcells_fdp [cytosol] ⇌ CD4Tcells_fdp [extracellular space] | several | - | - | -
CD4Tcells_CRMte | CD4Tcells_crm_hs [extracellular space] ⇌ CD4Tcells_crm_hs [cytosol] | several | - | - | -
CD4Tcells_GM1tl | CD4Tcells_gm1_hs [extracellular space] → CD4Tcells_gm1_hs [compartment l] | several | - | - | -
CD4Tcells_THCRMtl | CD4Tcells_thcrm_hs [cytosol] → CD4Tcells_thcrm_hs [compartment l] | several | - | - | -
CD4Tcells_HMR_0770 | CD4Tcells_gluside_hs [cytosol] ⇌ CD4Tcells_gluside_hs [extracellular space] | several | - | GLTP | -
CD4Tcells_HMR_4756 | CD4Tcells_ppp9 [cytosol] ⇌ CD4Tcells_ppp9 [mitochondrion] | several | - | ABCB6 | -
CD4Tcells_HMR_6385 | CD4Tcells_udpgal [cytosol] + CD4Tcells_ump [endoplasmic reticulum] → CD4Tcells_ump [cytosol] + CD4Tcells_udpgal [endoplasmic reticulum] | several | - | SLC35A2 | -
CD4Tcells_HMR_7198 | CD4Tcells_Ser_Gly_Ala_X_Gly [compartment l] ⇌ CD4Tcells_Ser_Gly_Ala_X_Gly [endoplasmic reticulum] | several | - | - | -
CD4Tcells_HMR_9191 | CD4Tcells_ser_D [extracellular space] → CD4Tcells_ser_D [cytosol] | several | - | SLC7A10 or SLC3A2 | -
CD4Tcells_HMR_9627 | CD4Tcells_galgluside_hs [endoplasmic reticulum] ⇌ CD4Tcells_galgluside_hs [cytosol] | several | - | - | -
CD4Tcells_GALGLUSIDEtg | CD4Tcells_galgluside_hs [cytosol] ⇌ CD4Tcells_galgluside_hs [Golgi apparatus] | several | - | - | -
CD4Tcells_HMR_9680 | CD4Tcells_oaa [compartment x] ⇌ CD4Tcells_oaa [cytosol] | several | - | - | -
CD4Tcells_HMR_9720 | CD4Tcells_dolichol_L [cytosol] → CD4Tcells_dolichol_L [extracellular space] | several | - | - | -
CD4Tcells_EX_co2(e)_[bc] | CD4Tcells_co2 [extracellular space] → RBC_co2 [bc] | several | - | - | -
CD4Tcells_EX_h2o(e)_[bc] | CD4Tcells_h2o [extracellular space] ⇌ H2O [bc] | several | - | - | -
CD4Tcells_EX_nh4(e)_[bc] | CD4Tcells_nh4 [extracellular space] ⇌ Ammonium [bc] | several | - | - | -
Nkcells_5ADTSTSTERONEte | Nkcells_5adtststerone [extracellular space] ⇌ Nkcells_5adtststerone [cytosol] | several | - | - | -
Nkcells_5ADTSTSTERONEtr | Nkcells_5adtststerone [endoplasmic reticulum] ⇌ Nkcells_5adtststerone [cytosol] | several | - | - | -
Nkcells_7THFtm | Nkcells_7thf [mitochondrion] → Nkcells_7thf [cytosol] | several | - | - | -
Nkcells_ACCOAtr | Nkcells_accoa [cytosol] ⇌ Nkcells_accoa [endoplasmic reticulum] | several | - | SLC33A1 | -
Nkcells_ACGALtly | Nkcells_acgal [compartment l] → Nkcells_acgal [cytosol] | several | - | - | -
Nkcells_ACGALtr | Nkcells_acgal [cytosol] → Nkcells_acgal [extracellular space] | several | - | - | -
Nkcells_ACGAMtly | Nkcells_acgam [compartment l] → Nkcells_acgam [cytosol] | several | - | - | -
Nkcells_ACNACNGAL14ACGLCGALGLUSIDEte | Nkcells_acnacngal14acglcgalgluside_hs [extracellular space] ⇌ Nkcells_acnacngal14acglcgalgluside_hs [cytosol] | several | - | - | -
Nkcells_ACNACNGAL14ACGLCGALGLUSIDEtg | Nkcells_acnacngal14acglcgalgluside_hs [Golgi apparatus] ⇌ Nkcells_acnacngal14acglcgalgluside_hs [cytosol] | several | - | - | -
Nkcells_ARACHt | Nkcells_arach [extracellular space] ⇌ Nkcells_arach [cytosol] | several | - | - | -
Nkcells_CERT2gt | Nkcells_gluside_hs [cytosol] ⇌ Nkcells_gluside_hs [Golgi apparatus] | several | - | CERT1 | -
Nkcells_GLUSIDEte | Nkcells_gluside_hs [Golgi apparatus] → Nkcells_gluside_hs [extracellular space] | several | - | - | -
Nkcells_HMR_0770 | Nkcells_gluside_hs [cytosol] ⇌ Nkcells_gluside_hs [extracellular space] | several | - | GLTP | -
Nkcells_CHSTEROLt1 | Nkcells_chsterol [compartment l] ⇌ Nkcells_chsterol [mitochondrion] | several | - | STARD3 | -
Nkcells_CHSTEROLt2 | Nkcells_chsterol [endoplasmic reticulum] ⇌ Nkcells_chsterol [mitochondrion] | several | - | - | -
Nkcells_CMPACNAtg | Nkcells_cmp [Golgi apparatus] + Nkcells_cmpacna [cytosol] ⇌ Nkcells_cmp [cytosol] + Nkcells_cmpacna [Golgi apparatus] | several | - | SLC35A1 | -
Nkcells_COt | Nkcells_co [cytosol] ⇌ Nkcells_co [extracellular space] | several | - | - | -
Nkcells_CSPG_Btly | Nkcells_cspg_b [extracellular space] → Nkcells_cspg_b [compartment l] | several | - | - | -
Nkcells_CYStec | Nkcells_cys_L [extracellular space] ⇌ Nkcells_cys_L [cytosol] | several | - | SLC43A2 | -
Nkcells_DADNt4 | Nkcells_dad_2 [extracellular space] ⇌ Nkcells_dad_2 [cytosol] | several | - | SLC29A2 | -
Nkcells_DCTPtn | Nkcells_dctp [cytosol] ⇌ Nkcells_dctp [nucleus] | several | - | - | -
Nkcells_DCYTt | Nkcells_dcyt [extracellular space] ⇌ Nkcells_dcyt [cytosol] | several | - | SLC29A2 | -
Nkcells_HMR_8476 | Nkcells_dcyt [cytosol] ⇌ Nkcells_dcyt [nucleus] | several | - | SLC29A1 or SLC29A2 | -
Nkcells_HMR_8475 | Nkcells_dcyt [cytosol] ⇌ Nkcells_dcyt [mitochondrion] | several | - | SLC29A1 or SLC29A2 | -
Nkcells_DECDPtm | Nkcells_decdp [cytosol] ⇌ Nkcells_decdp [mitochondrion] | several | - | - | -
Nkcells_DOLGLCP_Lter | 0.1 Nkcells_dolglcp_L [cytosol] → 0.1 Nkcells_dolglcp_L [endoplasmic reticulum] | several | - | - | -
Nkcells_DOLPMT4_Ler | 0.1 Nkcells_dolp_L [endoplasmic reticulum] → 0.1 Nkcells_dolp_L [cytosol] | several | - | - | -
Nkcells_ESTRADIOLt | Nkcells_estradiol [extracellular space] ⇌ Nkcells_estradiol [cytosol] | several | - | - | -
Nkcells_ESTRIOLtr | Nkcells_estriol [endoplasmic reticulum] ⇌ Nkcells_estriol [cytosol] | several | - | - | -
Nkcells_ESTRONEtr | Nkcells_estrone [endoplasmic reticulum] ⇌ Nkcells_estrone [cytosol] | several | - | - | -
Nkcells_FALDtly | Nkcells_fald [compartment l] ⇌ Nkcells_fald [cytosol] | several | - | - | -
Nkcells_r1421 | Nkcells_fald [extracellular space] ⇌ Nkcells_fald [cytosol] | several | - | - | -
Nkcells_FORtr | Nkcells_for [cytosol] ⇌ Nkcells_for [endoplasmic reticulum] | several | - | - | -
Nkcells_FUCACGALFUCGALACGLCGALGLUSIDEte | Nkcells_fucacgalfucgalacglcgalgluside_hs [extracellular space] ⇌ Nkcells_fucacgalfucgalacglcgalgluside_hs [cytosol] | several | - | - | -
Nkcells_FUCACGALFUCGALACGLCGALGLUSIDEtg | Nkcells_fucacgalfucgalacglcgalgluside_hs [Golgi apparatus] ⇌ Nkcells_fucacgalfucgalacglcgalgluside_hs [cytosol] | several | - | - | -
Nkcells_FUCGALFUCGALACGLCGALGLUSIDEte | Nkcells_fucgalfucgalacglcgalgluside_hs [extracellular space] ⇌ Nkcells_fucgalfucgalacglcgalgluside_hs [cytosol] | several | - | - | -
Nkcells_FUCGALFUCGALACGLCGALGLUSIDEtg | Nkcells_fucgalfucgalacglcgalgluside_hs [Golgi apparatus] ⇌ Nkcells_fucgalfucgalacglcgalgluside_hs [cytosol] | several | - | - | -
Nkcells_GALGLUSIDEtg | Nkcells_galgluside_hs [cytosol] ⇌ Nkcells_galgluside_hs [Golgi apparatus] | several | - | - | -
Nkcells_GALGLUSIDEtl | Nkcells_galgluside_hs [cytosol] ⇌ Nkcells_galgluside_hs [compartment l] | several | - | - | -
Nkcells_GALSIDEtg | Nkcells_galside_hs [cytosol] ⇌ Nkcells_galside_hs [Golgi apparatus] | several | - | - | -
Nkcells_GALtly | Nkcells_gal [compartment l] → Nkcells_gal [cytosol] | several | - | - | -
Nkcells_GDPtg | Nkcells_gdp [cytosol] ⇌ Nkcells_gdp [Golgi apparatus] | several | - | - | -
Nkcells_GLCtly | Nkcells_glc_D [compartment l] → Nkcells_glc_D [cytosol] | several | - | - | -
Nkcells_GLYC3Ptm | Nkcells_glyc3p [cytosol] → Nkcells_glyc3p [mitochondrion] | several | - | - | -
Nkcells_GTHRDtr | Nkcells_gthrd [cytosol] ⇌ Nkcells_gthrd [endoplasmic reticulum] | several | - | - | -
Nkcells_H2O2tly | Nkcells_h2o2 [cytosol] ⇌ Nkcells_h2o2 [compartment l] | several | - | - | -
Nkcells_H2O2tm | Nkcells_h2o2 [cytosol] → Nkcells_h2o2 [mitochondrion] | several | - | - | -
Nkcells_HSAT1ly | Nkcells_accoa [cytosol] + Nkcells_hs_deg2 [compartment l] → Nkcells_coa [cytosol] + Nkcells_h [compartment l] + Nkcells_hs_deg3 [compartment l] | several | - | - | -
Nkcells_COAtr | Nkcells_coa [cytosol] ⇌ Nkcells_coa [endoplasmic reticulum] | several | - | - | -
Nkcells_HSAT2ly | Nkcells_accoa [cytosol] + Nkcells_hs_deg7 [compartment l] → Nkcells_coa [cytosol] + Nkcells_h [compartment l] + Nkcells_hs_deg8 [compartment l] | several | - | - | -

Subsystem: Transport